bin_101 (hariszaf/microbetag): Methane metabolism
Organism: an organism or community that the file does not name
8 reactions and 7 genes.
The model file names no subsystems; reactions are grouped by the subsystem or pathway that their identifiers have in BiGG, VMH, KEGG or MetaCyc, so a group may be only a fragment of its pathway.

1. Coenzyme B:coenzyme M:methanophenazine oxidoreductase (rxn03126_c0), EC 1.8.98.1
   CoM-S-S-CoB + Dihydromethanophenazine + H+ => CoM + HTP + Methanophenazine  (cytosol)
   Genes: bin_101.peg.1859

2. (R)-(homo)3citrate dehydratase (rxn10596_c0), EC 4.2.1.114
   (R)-(homo)3citrate <=> cis-(homo)3aconitate + H2O  (cytosol)
   Genes: bin_101.peg.475

3. (R)-(homo)2citrate dehydratase (rxn10595_c0), EC 4.2.1.114
   (R)-(homo)2citrate <=> H2O + cis-(homo)2aconitate  (cytosol)
   Genes: bin_101.peg.475

4. cis-(homo)2aconitate hydrolase (rxn10468_c0), EC 4.2.1.114
   cis-(homo)2aconitate + H2O <=> (-)threo-iso(homo)2citrate  (cytosol)
   Genes: bin_101.peg.475

5. S-(hydroxymethyl)glutathione synthase (rxn04791_c0), EC 4.4.1.22
   GSH + Formaldehyde <=> S-(Hydroxymethyl)glutathione  (cytosol)

6. ATP:D-fructose-6-phosphate 1-phosphotransferase (rxn00545_c0), EC 2.7.1.11
   D-fructose-6-phosphate + ATP => D-fructose-1,6-bisphosphate + ADP + H+  (cytosol)
   Genes: bin_101.peg.1843 or bin_101.peg.88

7. D-Fructose-1,6-bisphosphate 1-phosphohydrolase (rxn00549_c0), EC 3.1.3.11
   H2O + D-fructose-1,6-bisphosphate => Phosphate + D-fructose-6-phosphate  (cytosol)
   Genes: bin_101.peg.1407 or bin_101.peg.1

8. D-fructose-1,6-bisphosphate D-glyceraldehyde-3-phosphate-lyase (glycerone-phosphate-forming) (rxn00786_c0), EC 4.1.2.13
   D-fructose-1,6-bisphosphate <=> Glycerone-phosphate + Glyceraldehyde3-phosphate  (cytosol)
   Genes: bin_101.peg.87

Genes: bin_101.peg.1843, bin_101.peg.88, bin_101.peg.1407, bin_101.peg.1, bin_101.peg.87, bin_101.peg.1859, bin_101.peg.475